2702.471 (emmamglass/bacterialvaginosis_interactions): Nicotinate and nicotinamide metabolism
Organism: Gardnerella vaginalis
12 reactions and 11 genes.
The model file names no subsystems; reactions are grouped by the subsystem or pathway that their identifiers have in BiGG, VMH, KEGG or MetaCyc, so a group may be only a fragment of its pathway.
Gene identifiers with a prefix, such as poc:NCTC13071_01717, appear to be sequence matches in KEGG and can belong to other species.

1. NAD diphosphatase (rxn38181_c), EC 3.6.1.22, 3.6.1.9
   H2O + NAD -> AMP + 2 H+ + Nicotinamide ribonucleotide  (cytosol)
   Genes: poc:NCTC13071_01717

2. Atp:Nicotinamide-Nucleotide Adenylyltransferase, Nucleus (rxn35311_c), EC 2.7.7.1, 2.7.7.18
   Nicotinamide ribonucleotide + ATP <-> NAD + PPi  (cytosol)
   Genes: gva:HMPREF0424_1016 or mul:MUL_3692

3. Nicotinamide ribonucleotide phosphohydrolase (rxn30860_c), EC 3.1.3.5
   H2O + Nicotinamide ribonucleotide <-> N-Ribosylnicotinamide + Phosphate  (cytosol)
   Genes: bana:BARAN1_0251

4. Nicotinamide-D-ribonucleotide amidohydrolase (rxn01669_c), EC 3.5.1.42
   H2O + Nicotinamide ribonucleotide <-> NH3 + Nicotinate ribonucleotide  (cytosol)
   Genes: gvg:HMPREF0421_20869

5. Atp:Nicotinamide-Nucleotide Adenylyltransferase, Nucleus (rxn35310_c), EC 2.7.7.1, 2.7.7.18
   Nicotinate ribonucleotide + ATP -> Deamido-NAD + PPi  (cytosol)
   Genes: gva:HMPREF0424_1016 or mul:MUL_3692

6. Deamino-NAD+ nucleotidohydrolase (rxn02154_c), EC 3.6.1.22, 3.6.1.9
   H2O + Deamido-NAD <-> AMP + 2 H+ + Nicotinate ribonucleotide  (cytosol)
   Genes: poc:NCTC13071_01717

7. Nicotinate Phosphoribosyltransferase (rxn31946_c), EC 2.4.2.11
   PPi + Nicotinate ribonucleotide <-> Niacin + PRPP  (cytosol)
   Genes: aaxa:NCTC10138_01451 or gva:HMPREF0424_0330

8. Nicotinamidase (rxn38280_c), EC 3.5.1.19, 3.5.1.4
   Nicotinamide + H2O <-> NH3 + Niacin  (cytosol)
   Genes: tep:TepRe1_1603

9. Nicotinate D-ribonucleotide phosphohydrolase (rxn02400_c), EC 3.1.3.5
   H2O + Nicotinate ribonucleotide -> Nicotinate D-ribonucleoside + Phosphate  (cytosol)
   Genes: bana:BARAN1_0251

10. Nad(+) Synthase (Glutamine-Hydrolysing) (rxn33083_c), EC 6.3.5.1
   H2O + ATP + L-Glutamine + Deamido-NAD -> NAD + PPi + AMP + L-Glutamate + 2 H+  (cytosol)
   Genes: gva:HMPREF0424_0887

11. Rxnbwi-19.X (rxn38696_c), EC 2.7.1.23
   ATP + NAD <-> NADP + ADP + H+  (cytosol)
   Genes: gvg:HMPREF0421_20594

12. Nad(P)(+) Transhydrogenase (B-Specific) (rxn32580_c), EC 1.6.1.1, 1.6.1.2, 1.6.1.3
   NAD + NADPH <-> NADH + NADP  (cytosol)
   Genes: lxx:Lxx22580

Genes: gva:HMPREF0424_1016, mul:MUL_3692, poc:NCTC13071_01717, aaxa:NCTC10138_01451, gva:HMPREF0424_0330, gvg:HMPREF0421_20594, tep:TepRe1_1603, lxx:Lxx22580, bana:BARAN1_0251, gvg:HMPREF0421_20869, gva:HMPREF0424_0887